# Mismatch repair - Pedobacter sp. D749
KEGG pathway pev03430
Organism: Pedobacter sp. D749 (Prokaryotes > Bacteria > Bacteroidota > Pedobacter)
Genes are placed on KEGG's reference pathway by orthology. The organism may not use every step.
Only part of this genome's gene assignments is listed here.
Class: Genetic Information Processing > Replication and repair

Genes
* ligA (KYH19_01920): DNA ligase (NAD+) [K01972; EC 6.5.1.2]
* dnaE (KYH19_02895): DNA polymerase III subunit alpha [K02337; EC 2.7.7.7]
* dnaE (KYH19_06060): DNA polymerase III subunit alpha [K02337; EC 2.7.7.7]
* dnaN (KYH19_03070): DNA polymerase III subunit beta [K02338; EC 2.7.7.7]
* holA (KYH19_13380): DNA polymerase III subunit delta [K02340; EC 2.7.7.7]
* KYH19_02260: DNA polymerase III subunit gamma/tau [K02343; EC 2.7.7.7]
* ssb (KYH19_02220): single-strand DNA-binding protein [K03111]
* ssb (KYH19_18935): single-strand DNA-binding protein [K03111]
* mutS (KYH19_11455): DNA mismatch repair protein MutS [K03555]
* mutL (KYH19_16505): DNA mismatch repair protein MutL [K03572]
* KYH19_12410: UvrD-helicase domain-containing protein [K03657; EC 5.6.2.4]
* recJ (KYH19_23890): single-stranded-DNA-specific exonuclease [K07462; EC 3.1.-.-]
